Path2Models BMID000000142411: N-Glycan biosynthesis
Organism: Listeria monocytogenes serotype 1/2a (strain 10403S)
1 reaction and 1 gene.
The model assigns no subsystems; reactions are grouped by the KEGG pathway of their KEGG reaction, so a group may be only a fragment of its pathway. Arrows are two-way because the pipeline did not curate directions.

reaction | equation | compartment | EC | gene rule | PMID
MNXR59218_i: GDPmannose:dolichyl-phosphate O-beta-D-mannosyltransferase | H(+) + GDP-alpha-D-mannose + Dolichyl phosphate ⇌ Dolichyl phosphate D-mannose + GDP(2-) | intracellular | 2.4.1.83 | LMRG_02032 | -